iSynCJ816-mmc12 (knicos/GEM-VIS): Others
Organism: Synechocystis sp. PCC 6803
10 reactions and 7 genes.

- L-Glutamate 5-semialdehyde → (S)-1-Pyrroline-5-carboxylate + H+ + H2O in the cytosol. L-glutamate 5-semialdehyde dehydratase (spontaneous), no gene assigned.
- Glycolaldehyde + H2O + NAD+ → Glycolate + 2 H+ + NADH in the cytosol. Glycolaldehyde dehydrogenase (EC 1.2.1.47), encoded by slr0091.
- (2S)-2-Isopropyl-3-oxosuccinate + H+ → 4-Methyl-2-oxopentanoate + CO2 in the cytosol. 2-Oxo-4-methyl-3-carboxypentanoate decarboxylation (EC 2.2.1.6), no gene assigned.
- 2 Reduced ferredoxin + 2 H+ + Thioredoxin disulfide → 2 Oxidized ferredoxin + Thioredoxin in the cytosol. ferredoxin thioredoxin reductase (EC 1.18.-.-), encoded by sll0554 and ssr0330.
- beta-D-Glucose + NADP+ ⇌ D-Glucono-1,5-lactone + H+ + NADPH in the cytosol. glucose 1-dehydrogenase (NADPH) (EC 1.1.1.47), encoded by sll1709.
- Arsenate ion + Glutaredoxin ⇌ Arsenite + Glutaredoxin disulfide + 2 H+ in the cytosol. arsanate reductase (EC 1.20.4.1), encoded by sll5104 and slr0946.
- 2 Fe3+ + NADH → 2 Fe2+ + H+ + NAD+ in the cytosol. Ferric reductase (EC 1.16.1.7), encoded by slr7059.
- H2O + NAD+ + beta-Aminopropion aldehyde → beta-Alanine + 2 H+ + NADH in the cytosol. beta-Aminopropion aldehyde NAD+ oxidoreductase (EC 1.2.1.3), encoded by slr0091.
- H2O + L-Cystathionine → L-Homocysteine + NH4+ + Pyruvate in the cytosol. cystathionine b-lyase (EC 4.4.1.18), no gene assigned.
- H+ + NADH + L-Lactaldehyde ⇌ NAD+ + (S)-Propane-1,2-diol in the cytosol. lacaldehyde reductase (S-propane-1,2-diol forming) (EC 1.1.1.77), encoded by slr0091.

Genes: slr0091, sll0554, ssr0330, sll1709, sll5104, slr0946, slr7059